SRR9219842.asm1 (Gibbons-Lab/2021_microbiome_course_data), a genome-scale metabolic model of an organism or community that the file does not name: subsystems with one or two reactions
The model file names no subsystems; reactions are grouped by the subsystem or pathway that their identifiers have in BiGG, VMH, KEGG or MetaCyc, so a group may be only a fragment of its pathway.

Alternate Carbon
- H+ + L-Lactaldehyde + Nicotinamide adenine dinucleotide phosphate - reduced <-> 1,3-Propanediol + Nicotinamide adenine dinucleotide phosphate in the cytosol. 1,3-propanediol dehydrogenase, encoded by k141_402_43.
- D-Mannose <-> D-Glucose in the cytosol. Manose epimerase, encoded by k141_876_26.

Glycolysis
- 2-Dehydro-D-gluconate + ATP + 2 H+ -> 6-Phospho-2-dehydro-D-gluconate + ADP in the cytosol. Dehydrogluconokinase (EC 2.7.1.13), encoded by k141_605_91.
- 6-Phospho-2-dehydro-D-gluconate + Nicotinamide adenine dinucleotide phosphate - reduced <-> 6-Phospho-D-gluconate + 2 H+ + Nicotinamide adenine dinucleotide phosphate in the cytosol. Phosphogluconate 2 dehydrogenase (EC 1.1.1.43), encoded by k141_435_16.

Pantothenate and CoA biosynthesis
- 2-Dehydropantoate <-> 3-Methyl-2-oxobutanoate + Formaldehyde in the cytosol. 2-dehydropantoate formaldehyde-lyase (3-methyl-2-oxobutanoate-forming) (EC 2.1.2.11, 4.1.2.12), encoded by k141_238_6.
- Beta-Alanine + ATP + (R)-Pantoate -> AMP + H+ + (R)-Pantothenate + Diphosphate in the cytosol. Pantoate---beta-alanine ligase (EC 6.3.2.1), encoded by k141_238_7.

Ubiquinone and other terpenoid-quinone biosynthesis
- 2-Oxoglutarate + H+ + Isochorismate <-> 2-Succinyl-6-hydroxy-2,4-cyclohexadiene-1-carboxylate + CO2 + Pyruvate in the cytosol. 2 succinyl 6 hydroxy 2 4 cyclohexadiene 1 carboxylate synthase (EC 2.2.1.9, 2.5.1.64, 4.1.1.71, 4.1.3.-, 4.2.99.20), encoded by k141_604_2 or k141_703_15.
- All-trans-Heptaprenyl diphosphate + Isopentenyl diphosphate -> All-trans-Octaprenyl diphosphate + Diphosphate in the cytosol. R05611, encoded by k141_402_215.

Alanine, aspartate and glutamate metabolism
- 2-Oxoglutarate + Beta-Alanine <-> L-Glutamate + Malonate semialdehyde in the cytosol. 3-Aminopropanoate 2-oxoglutarate aminotransferase, encoded by k141_1201_9 or k141_729_35.
- L-Aspartate + H+ -> L-Alanine + CO2 in the cytosol. Aspartate 4-decarboxylase (EC 4.1.1.12), encoded by k141_873_4.

Benzoate degradation
- Coenzyme A + 3-Oxoadipyl-CoA -> Acetyl-CoA + Succinyl-CoA in the cytosol. 3-oxoadipyl-CoA thiolase (EC 2.3.1.16, 2.3.1.174), encoded by k141_1201_185 or k141_13_11.
- 4-Carboxymuconolactone + H+ -> 5-Oxo-4,5-dihydrofuran-2-acetate + CO2 in the cytosol. 4 carboxymuconolactone decarboxylase (EC 4.1.1.44), encoded by k141_610_3.

Urea cycle and metabolism of amino groups
- 4-Aminobutanal + H2O + Nicotinamide adenine dinucleotide phosphate <-> 4-Aminobutanoate + 2 H+ + Nicotinamide adenine dinucleotide phosphate - reduced in the cytosol. 4-Aminobutyraldehyde:NAD+ oxidoreductase (EC 1.2.1.3), encoded by k141_1324_2 or k141_435_54.

Cofactor and Prosthetic Group Biosynthesis, Thiamine Metabolism
- 4-Hydroxy-benzyl alcohol + Nicotinamide adenine dinucleotide <-> 4-Hydroxybenzaldehyde + H+ + Nicotinamide adenine dinucleotide - reduced in the cytosol. 4 hydroxy benzyl alcohol dehydrogenase, no gene assigned.

penicillin breakdown
- 6 Aminopenicillanic acid [extracellular space] <-> 6 Aminopenicillanic acid [periplasm]. 6 aminopenicillanic acid transport via outer membrane porin, encoded by k141_363_22 or k141_745_146 or k141_768_81 or k141_999_9.
- Penicillin G C16H18N2O4S [extracellular space] <-> Penicillin G C16H18N2O4S [periplasm]. Penicillin transport via outer membrane porin, encoded by k141_363_22 or k141_745_146 or k141_768_81 or k141_999_9.

PHB byosynthesis
- Acetoacetyl-CoA + H+ + Nicotinamide adenine dinucleotide phosphate - reduced <-> (R)-3-Hydroxybutyryl-CoA + Nicotinamide adenine dinucleotide phosphate in the cytosol. Acetoacetyl CoA reductase (EC 1.1.1.36), encoded by k141_388_4.

Pentose and glucuronate interconversions
- Alpha-L-Arabinan (3 subunits) + 2 H2O -> 3 L-Arabinose in the extracellular space. Alpha-N-arabinofuranosidase, encoded by k141_318_15.

Aminosugars metabolism
- N-Acetyl-D-glucosamine 6-phosphate <-> N-Acetyl-D-glucosamine 1-phosphate in the cytosol. Phosphoacetylglucosamine mutase (EC 5.4.2.3), encoded by k141_402_204.

Alternate Carbon, Butanediol Metabolism
- R Acetoin + Coenzyme A + Nicotinamide adenine dinucleotide -> Acetaldehyde + Acetyl-CoA + H+ + Nicotinamide adenine dinucleotide - reduced in the cytosol. Acetoin dehydrogenase, encoded by k141_1085_111 or k141_238_25.

Vitamins & Cofactor Biosynthesis
- Adenosyl cobinamide + H2O <-> Adenosyl-cobyric acid + 1-Aminopropan-2-ol in the cytosol. MNXR85327 (EC 3.5.1.90), no gene assigned.

aminophosphonate metabolism
- 2-Aminoethylphosphonate + Pyruvate -> Phosphonoacetaldehyde + L-Alanine + H+ in the cytosol. 2 aminoethylphosphonate pyruvate transaminase (EC 2.6.1.37), encoded by k141_482_1.
- Phosphonoacetaldehyde + H2O -> Acetaldehyde + Phosphate in the cytosol. Phosphonoacetaldehyde hydrolase (EC 3.11.1.1), encoded by k141_482_1 or k141_482_2.

Phosphonate and phosphinate metabolism
- 2-Aminoethylphosphonate + Pyruvate <-> L-Alanine + Phosphonoacetaldehyde + H+ in the cytosol. 2 aminoethylphosphonate pyruvate transaminase, encoded by k141_482_1.
- H2O + Phosphonoacetaldehyde -> Acetaldehyde + Phosphate in the cytosol. Phosphonoacetaldehyde hydrolase, encoded by k141_482_2.

Coenzymes and prosthetic groups
- 5-amino-1-(5-phospho-D-ribosyl)imidazole + H2O -> 4-Amino-5-hydroxymethyl-2-methylpyrimidine + Glycolaldehyde + 0.5 O2 + Phosphate in the cytosol. 4 amino 5 hydroxymethyl 2 methylpyrimidine synthetase, encoded by k141_657_13.
- Dethiobiotin + 2 Sulfur -> Biotin + Hydrogen sulfide in the cytosol. Biotin synthase (EC 2.8.1.6), encoded by k141_267_7.

Amino acid metabolism: Cysteine and Methionine metabolism
- O Acetyl L homoserine + Hydrogen sulfide -> Acetate + L-Homocysteine + H+ in the cytosol. O-aceytlhomoserine thiol lyase, encoded by k141_613_1.

IMP Biosynthesis
- 5-amino-1-(5-phospho-D-ribosyl)imidazole + CO2 <-> 5-amino-1-(5-phospho-D-ribosyl)imidazole-4-carboxylate + H+ in the cytosol. Phosphoribosylaminoimidazole carboxylase (EC 4.1.1.21), encoded by k141_1267_7 or k141_718_49 or (k141_1267_7 and k141_718_50) or (k141_718_49 and k141_718_50).

Ubiquinone Biosynthesis
- 2-Demethylmenaquinone 8 + S-Adenosyl-L-methionine + H+ -> S-Adenosyl-L-homocysteine + Menaquinol 8 in the cytosol. S-adenosylmethione:2-demthylmenaquinone methyltransferase (menaquinone 8), encoded by k141_652_71.

beta-Alanine metabolism
- L-Carnosine + H2O -> Beta-Alanine + L-Histidine in the cytosol. Nalpha-(beta-alanyl)-L-histidine hydrolase IR, encoded by k141_363_18 or k141_688_5.
- Beta-Alanine + Pyruvate <-> L-Alanine + Malonate semialdehyde in the cytosol. B alanine pyruvate aminotransferase (EC 2.6.1.18), encoded by k141_267_8 or k141_507_153.

Cofactor and Prosthetic Group Biosynthesis, Pantothenate and CoA Biosynthesis
- ATP + H+ + Pantetheine 4'-phosphate -> Dephospho-CoA + Diphosphate in the cytosol. ATP:pantetheine-4'-phosphate adenylyltransferase (EC 2.7.7.3), encoded by k141_951_39.

Urea cycle/amino group metabolism
- L-Arginine + H2O -> Ornithine + Urea in the cytosol. Arginase (EC 3.5.3.1), encoded by k141_1132_32.

ARG transport
- L-Arginine [extracellular space] + Ornithine [cytosol] <-> L-Arginine [cytosol] + Ornithine [extracellular space]. Arginine/ornithine antiporter, encoded by k141_436_110.

Alternate Carbon and Nitrogen source, Ectoine Metabolism
- L-2,4-Diaminobutanoate + 2-Oxoglutarate + H+ <-> L-Aspartate 4-semialdehyde + L-Glutamate in the cytosol. DABA aminotransferase, encoded by k141_729_35.
- L-Aspartate 4-semialdehyde + H2O + Nicotinamide adenine dinucleotide phosphate -> L-Aspartate + 2 H+ + Nicotinamide adenine dinucleotide phosphate - reduced in the cytosol. L aspartate semialdehyde dehydrogenase  NADP, encoded by k141_1201_8.

ROS Detoxification
- 2 Hydrogen peroxide -> 2 H2O + O2 in the cytosol. Catalase (EC 1.11.1.21, 1.11.1.6), encoded by k141_1136_166 or k141_69_12.
- 2 H+ + 2 Superoxide anion -> Hydrogen peroxide + O2 in the cytosol. Superoxide dismutase (EC 1.15.1.1), encoded by k141_436_59 or k141_876_60.

Glycerolipid Synthesis
- CDP-Diacylglycerol Hp specific + H2O -> CMP + 2 H+ + Phosphatidic acid Hp specific in the cytosol. CDAPPA HP (EC 3.6.1.26), encoded by k141_876_70.
- CTP + H+ + Phosphatidic acid Hp specific <-> CDP-Diacylglycerol Hp specific + Diphosphate in the cytosol. DASYN HP (EC 2.7.7.41), encoded by k141_782_35.

Other function
- Choline + Flavin adenine dinucleotide oxidized -> Betaine aldehyde + Flavin adenine dinucleotide reduced in the cytosol. Choline dehydrogenase  FAD dependent (EC 1.1.99.1), encoded by k141_771_3.

Carbon metabolism
- Carbon monoxide + 2 Oxidized ferredoxin + H2O <-> CO2 + 2 Reduced ferredoxin + 2 H+ in the cytosol. MNXR26399, encoded by k141_637_30 and k141_637_32.

Sulfite metabolism
- Hydrogen cyanide + Thiosulfate -> H+ + Sulfite + Thiocyanate in the cytosol. Cyanide sulfurtransferase (EC 2.8.1.1), encoded by k141_1136_141 or k141_1201_15 or k141_720_114 or k141_756_65.
- Mercaptopyruvate + Sulfite -> Pyruvate + Thiosulfate in the cytosol. 3-Mercaptopyruvate:Cyanide Sulfurtransferase, encoded by k141_1136_141.

Aromatic Compounds Degradation, Phenylacetyl CoA Catabolom
- 2 Ferricytochrome c C42H52FeN8O6S2 [cytosol] + Reduced pyrroloquinoline-quinone [periplasm] -> 2 Ferrocytochrome c C42H53FeN8O6S2 [cytosol] + Pyrroloquinoline-quinone [periplasm]. Cytochrome c reductase  pqq dependent, no gene assigned.
- Phenylethyl alcohol + Pyrroloquinoline-quinone + H+ -> Phenylacetaldehyde + Reduced pyrroloquinoline-quinone in the periplasm. PhenylethylalcoholPQQ oxidoreductase, encoded by k141_238_17 or k141_967_7.

UTP/CTP de novo Synthesis
- (S)-Dihydroorotate + Menaquinone 6 -> Menaquinol 6 + Orotate in the cytosol. DHORD3 (EC 1.3.3.1), encoded by k141_143_89.

Pyrimidine Biosynthesis
- Nicotinamide adenine dinucleotide - reduced + Orotate + H+ -> (S)-Dihydroorotate + Nicotinamide adenine dinucleotide in the cytosol. Dihydoorotic acid dehydrogenase (EC 1.3.1.14), encoded by k141_619_1.

Phenylacetyl-CoA pathway
- 1,2-Dihydroxy-1,2-dihydrophenylacetyl-CoA + Coenzyme A + 2 H2O -> (3S)-3-Hydroxyadipyl-CoA + Acetyl-CoA + Hydrogen + H+ in the cytosol. 1,2-Dihydroxy-1,2-dihydrophenylacetyl-CoA Hydratase/Isomerase/Ketothiolase complex, encoded by k141_13_1 and k141_13_11 and k141_13_8.
- (3S)-3-Hydroxyadipyl-CoA -> Hydrogen + 3-Oxoadipyl-CoA in the cytosol. 3-hydroxyadipyl-CoA dehydrogenase, encoded by k141_13_7 and k141_13_9.

Alternate Carbon, Ascorbate and Aldarate Metabolism
- 2,5-diketo-D-gluconate + H+ + Nicotinamide adenine dinucleotide phosphate - reduced -> 2-Dehydro-D-gluconate + Nicotinamide adenine dinucleotide phosphate in the cytosol. 2 5 diketo D gluconate reductase, encoded by k141_403_2.

Methionine Salvage
- 2,3-diketo-5-methylthio-1-phosphopentane + H2O -> 1,2-Dihydroxy-5-(methylthio)pent-1-en-3-one + Phosphate in the cytosol. Enolase-phosphatase E1 (EC 3.1.3.77), no gene assigned.

Methane metabolism
- Formate + Nicotinamide adenine dinucleotide -> CO2 + Nicotinamide adenine dinucleotide - reduced in the cytosol. Formate dehydrogenase (EC 1.2.1.2), encoded by k141_1074_66 or k141_363_63 or k141_436_127 or k141_436_194 or k141_720_77 or k141_819_59 or k141_958_8 or (k141_436_194 and k141_876_49) or (k141_876_44 and k141_876_45 and k141_876_46 and k141_876_47).

Photosynthesis
- 2 Reduced ferredoxin + H+ + Nicotinamide adenine dinucleotide phosphate <-> 2 Oxidized ferredoxin + Nicotinamide adenine dinucleotide phosphate - reduced in the cytosol. Ferredoxin---NADP+ reductase (EC 1.18.1.2), encoded by k141_1085_109 or (k141_1085_109 and k141_143_87).
- H+ + Nicotinamide adenine dinucleotide phosphate - reduced + 0.5 O2 -> H2O + Nicotinamide adenine dinucleotide phosphate in the cytosol. Mehler reaction (EC 1.6.3.2), encoded by k141_1297_2.

Cholesterol metabolism
- Farnesyl diphosphate + Isopentenyl diphosphate -> Geranylgeranyl diphosphate + Diphosphate in the cytosol. Farnesyltranstransferase (EC 2.5.1.29), encoded by k141_1260_5 or k141_730_13 or k141_745_33 or k141_746_28.

Putative Transporters
- D-Glucarate [extracellular space] + H+ [extracellular space] -> D-Glucarate [cytosol] + H+ [cytosol]. D-glucarate transport via proton symport, reversible, encoded by k141_1201_131.
- 4-Aminobutanoate [cytosol] + L-Glutamate [extracellular space] <-> 4-Aminobutanoate [extracellular space] + L-Glutamate [cytosol]. 4-aminobutyrate/glutamate antiport, encoded by k141_220_17.

Glucan Metabolism
- Beta-1,3/1,4-glucan (Barley, n=4, Glc beta1->3,4 Glc) + 3 H2O -> 4 D-Glucose in the cytosol. Glucan hydrolysis by beta-1,4- and beta-1,3 glucosidase, encoded by k141_515_3 or k141_778_78.
- Beta-1,3/1,4-glucan (Barley, n=6, Glc beta1->3,4 Glc) + 5 H2O -> 6 D-Glucose in the cytosol. Glucan hydrolysis by beta-1,4- and beta-1,3 glucosidase, encoded by k141_515_3 or k141_778_78.

Photorespiration/Glyoxylate Degredation
- Glyoxylate + H+ + Nicotinamide adenine dinucleotide - reduced + Ammonium -> Glycine + H2O + Nicotinamide adenine dinucleotide in the cytosol. Gylcine dehydrogenase (deamidating), encoded by k141_202_2.

Calvin cycle/Pentose phosphate pathway
- (R)-S-Lactoylglutathione <-> Reduced glutathione + Methylglyoxal in the cytosol. Glyoxalase I; Ni-dependent (EC 4.4.1.5), encoded by k141_436_64.

Hydrogen production
- H+ + Nicotinamide adenine dinucleotide phosphate - reduced <-> Hydrogen + Nicotinamide adenine dinucleotide phosphate in the cytosol. Bidirectional [NiFe] Hydrogenase (EC 1.12.1.3, 1.12.1.5), encoded by k141_143_62 and k141_703_31.

Teichoic acid biosynthesis
- All trans Hexaprenyl diphosphate + Isopentenyl diphosphate -> All-trans-Heptaprenyl diphosphate + Diphosphate in the cytosol. Trans-hexaprenyltranstransferase (EC 2.5.1.-), encoded by k141_1260_5 or k141_402_215.

Citrate cycle (TCA cycle)
- Isocitrate + Nicotinamide adenine dinucleotide <-> 2-Oxoglutarate + CO2 + Nicotinamide adenine dinucleotide - reduced in the cytosol. Isocitrate dehydrogenase (NAD) (EC 1.1.1.286, 1.1.1.41), encoded by k141_746_7.

Fatty acid elongation
- Acetyl-CoA + 20 H+ + 7 Malonyl CoA + 14 Nicotinamide adenine dinucleotide phosphate - reduced -> 7 CO2 + 8 Coenzyme A + 6 H2O + Hexadecanoate (n-C16:0) + 14 Nicotinamide adenine dinucleotide phosphate in the cytosol. B-ketoacyl synthetase (palmitate, n-C16:0) (EC 2.3.1.41, 2.3.1.85), encoded by (k141_1202_61 and k141_1202_65) or (k141_1202_61 and k141_1202_64 and k141_388_4 and k141_729_53) or (k141_1202_61 and k141_1202_64 and k141_1250_6 and k141_388_4 and k141_436_96 and k141_782_40).

Laminarine Metabolism
- H2O + Laminaribiose -> 2 D-Glucose in the cytosol. Laminaribiase, encoded by k141_515_3 or k141_778_78.

Membrane Metabolism
- ATP + (R)-3-Hydroxybutanoate + 2 L-Lysine + 2 Nicotinamide adenine dinucleotide phosphate + 3.5 O2 + Octanoyl-CoA (n-C8:0CoA) + Salicylate + L-Serine -> ADP + Carboxymycobactin T (R=8 carbon, final carbon is carboxyl group) + CO2 + Coenzyme A + 5 H2O + 2 H+ + 2 Nicotinamide adenine dinucleotide phosphate - reduced + Phosphate in the cytosol. MCBTS3, encoded by k141_1085_30 and k141_1085_38 and k141_1384_6.

Cofactor and Prosthetic Group Biosynthesis, Terpenoid backbone biosynthesis
- 2-C-methyl-D-erythritol 4-phosphate + CTP + H+ -> 4-(cytidine 5'-diphospho)-2-C-methyl-D-erythritol + Diphosphate in the cytosol. 2-C-methyl-D-erythritol 4-phosphate cytidylyltransferase, encoded by k141_1201_90 or k141_556_15.

Inositol Metabolism
- Coenzyme A + Malonate semialdehyde + Nicotinamide adenine dinucleotide -> Acetyl-CoA + CO2 + Nicotinamide adenine dinucleotide - reduced in the cytosol. Methylmalonate-semialdehyde dehydrogenase (malonic semialdehyde) (EC 1.2.1.18, 1.2.1.27), encoded by k141_720_43 or k141_920_6.

Mannitol Metabolism
- D-Mannitol + Nicotinamide adenine dinucleotide -> D-Fructose + H+ + Nicotinamide adenine dinucleotide - reduced in the cytosol. Mannitol dehydrogenase (fructose) (EC 1.1.1.11, 1.1.1.67), encoded by k141_1074_60.
- D-Mannitol + Nicotinamide adenine dinucleotide <-> H+ + D-Mannose + Nicotinamide adenine dinucleotide - reduced in the cytosol. Mannitol dehydrogenase (EC 1.1.1.255), encoded by k141_1074_60.

Cofactor biosynthesis: Folate biosynthesis
- 2 H+ + 5,10-Methylenetetrahydrofolate + Nicotinamide adenine dinucleotide phosphate - reduced -> 5-Methyltetrahydrofolate + Nicotinamide adenine dinucleotide phosphate in the cytosol. 5, 10 methylenetetrahydrofolate reductase NADPH (EC 1.5.1.20), encoded by k141_1166_1 or k141_871_8.

Other
- H+ + Ammonia <-> Ammonium in the cytosol. Ammomnium proton dissociation, spontaneous (no gene).

NO3 transport
- Nitrate [extracellular space] <-> Nitrate [cytosol]. Nitrate transport, extracellular, encoded by k141_101_5 or k141_1074_71.

Biomass and maintenance functions
- ATP + H2O -> ADP + H+ + Phosphate in the cytosol. Nucleoside-triphosphatase (ATP) (EC 3.6.1.15, 3.6.1.3, 3.6.1.5, 3.6.1.8, 3.6.3.1, 3.6.3.10, 3.6.3.11, 3.6.3.12, 3.6.3.14, 3.6.3.15, 3.6.3.16, 3.6.3.17, 3.6.3.18, 3.6.3.19, 3.6.3.2, 3.6.3.20, 3.6.3.21, 3.6.3.22, 3.6.3.23, 3.6.3.24, 3.6.3.25, 3.6.3.26, 3.6.3.27, 3.6.3.28, 3.6.3.29, 3.6.3.3, 3.6.3.30, 3.6.3.31, 3.6.3.32, 3.6.3.33, 3.6.3.34, 3.6.3.35, 3.6.3.36, 3.6.3.37, 3.6.3.38, 3.6.3.39, 3.6.3.4, 3.6.3.40, 3.6.3.41, 3.6.3.42, 3.6.3.43, 3.6.3.44, 3.6.3.46, 3.6.3.47, 3.6.3.48, 3.6.3.49, 3.6.3.5, 3.6.3.50, 3.6.3.51, 3.6.3.52, 3.6.3.53, 3.6.3.54, 3.6.3.6, 3.6.3.7, 3.6.3.8, 3.6.3.9, 3.6.4.1, 3.6.4.10, 3.6.4.11, 3.6.4.12, 3.6.4.13, 3.6.4.2, 3.6.4.3, 3.6.4.4, 3.6.4.5, 3.6.4.6, 3.6.4.7, 3.6.4.8, 3.6.4.9), encoded by k141_1074_221 or k141_238_123.
- ATP + H2O -> ADP + H+ + Phosphate in the cytosol. ATP maintenance requirement (EC 3.6.1.15, 3.6.1.3, 3.6.1.5), no gene assigned.

Porphyrin and chlorophyll metabolism
- Dihydrosirohydrochlorin + Nicotinamide adenine dinucleotide phosphate -> H+ + Nicotinamide adenine dinucleotide phosphate - reduced + Sirohydrochlorin in the cytosol. PC2DHG, encoded by k141_756_116.

Gluconeogenesis
- H+ + Lipoamide + Pyruvate -> S-Acetyldihydrolipoamide + CO2 in the cytosol. Pyruvate dehydrogenase (lipoamide) (EC 1.2.4.1), encoded by k141_238_27 or (k141_238_27 and k141_467_28) or (k141_238_27 and k141_363_54 and k141_467_28).
- S-Acetyldihydrolipoamide + Coenzyme A <-> Acetyl-CoA + Dihydrolipoamide in the cytosol. Pyruvate dehydrogenase (dihydrolipoamide) reversible (EC 2.3.1.12, 2.3.1.168), encoded by k141_238_26 or k141_467_28.

Pyruvate metabolism/TCA Reactions
- Bicarbonate + Phosphoenolpyruvate -> Oxaloacetate + Phosphate in the cytosol. Phosphoenolpyruvate carboxylase, encoded by k141_69_25.

Glyoxylate Biosynthesis
- L 1 Pyrroline 3 hydroxy 5 carboxylate + H2O + H+ <-> L 4 Hydroxyglutamate semialdehyde in the cytosol. PHCHGS, no gene assigned.

Aromatic Compounds Degradation, Homogentisate pathway
- O2 + L-Phenylalanine + Tetrahydromonapterin -> Dihydromonapterin + H2O + L-Tyrosine in the cytosol. L Phenylalanine tetrahydrobiopterinoxygen oxidoreductase  Tetrahydromonapterin, no gene assigned.

Phosphonate and phosphate metabolism
- H2O + Nicotinamide adenine dinucleotide + Phosphonate <-> 3 H+ + Nicotinamide adenine dinucleotide - reduced + Phosphate in the cytosol. PHNO, encoded by k141_819_43 or k141_819_44.

CoA Biosynthesis
- D-4'-Phosphopantothenate + ATP + L-Cysteine -> N-((R)-4-Phosphopantothenoyl)-L-cysteine + AMP + H+ + Diphosphate in the cytosol. 4'-Phosphopantothenate:L-cysteine ligase (EC 6.3.2.5), encoded by k141_1269_5.

Translation
- Alpha-D-Ribose 5-phosphate + Uracil -> H2O + Pseudouridine 5 phosphate in the cytosol. Pseudouridylate synthase, encoded by k141_1202_70 or k141_68_3.

Vitamin B6 metabolism
- O2 + Pyridoxine -> Hydrogen peroxide + Pyridoxal in the cytosol. Pyridoxine oxidase (EC 1.1.3.12, 1.4.3.5), encoded by k141_363_62.
- H+ + Nicotinamide adenine dinucleotide phosphate - reduced + Pyridoxal -> Nicotinamide adenine dinucleotide phosphate + Pyridoxine in the cytosol. Pyridoxine:NADP+ 4-oxidoreductase (EC 1.1.1.65), encoded by k141_1136_128 or k141_745_31.

Raffinose Metabolism
- H2O + Raffinose -> D-Fructose + Melibiose in the cytosol. Raffinose hydrolyzing enzyme (EC 3.2.1.26), encoded by k141_703_99.

superoxide radicals degradation
- 2 H+ + 2 Superoxide anion -> Hydrogen peroxide + O2 in the periplasm. Superoxide dismutase (EC 1.15.1.1), encoded by k141_436_68.

Glycogen and sucrose metabolism
- D-Fructose 6-phosphate + UDPglucose -> H+ + Sucrose 6-phosphate + UDP in the cytosol. Sucrose phosphate synthase (EC 2.4.1.14), encoded by k141_741_4.

FUM transport
- Fumarate [extracellular space] + Succinate [cytosol] <-> Fumarate [cytosol] + Succinate [extracellular space]. Succinate:fumarate antiporter, encoded by k141_1074_243.

Sulfur Cysteine and methionine metabolism
- 6 Reduced ferredoxin + 8 H+ + Sulfite -> 6 Oxidized ferredoxin + 3 H2O + Hydrogen sulfide in the cytosol. Ferredoxin-sulfite reductase (EC 1.8.7.1), encoded by k141_1201_107.

Thiamin Biosynthesis
- L-Cysteine + 1-deoxy-D-xylulose + L-Tyrosine -> 4-Hydroxy-benzyl alcohol + 4-Methyl-5-(2-hydroxyethyl)-thiazole + CO2 + H2O + 2 H+ + Ammonium + Pyruvate in the cytosol. THZSN, encoded by k141_1282_2.

Aminosugar metabolism
- H2O + UDP-N-acetyl-D-glucosamine <-> N-Acetyl-D-mannosamine + H+ + UDP in the cytosol. UDP-N-acetyl-D-glucosamine 2-epimerase (Hydrolysis) (EC 3.2.1.183, 5.1.3.14, 5.1.3.7), encoded by k141_354_13 or k141_399_1 or k141_652_22.
- UDP-N-acetyl-D-glucosamine <-> UDP-N-acetyl-D-galactosamine in the cytosol. UDP-N-acetylglucosamine 4-epimerase (EC 5.1.3.2, 5.1.3.7), encoded by k141_354_13 or k141_507_168.

UREA CYCLE
- H2O + 2 H+ + Urea -> CO2 + 2 Ammonium in the cytosol. Urease (EC 3.5.1.5), encoded by k141_1201_70.